Staphylococcus_intermedius_ATCC_27335 (opencobra/cobratoolbox): Lipopolysaccharide biosynthesis
Organism: Staphylococcus intermedius
3 reactions and 4 genes.

1. glucosyltransferase III (LPS core synthesis) (GLCTR3)
   UDPglucose + glucosyl-galactosyl-glucosyl-inner core oligosaccharide lipid A => H+ + UDP + glucosyl-glucosyl-galactosyl-glucosyl-inner core oligosaccharide lipid A  (cytosol)
   Genes: g.31991.CDS.1184 or g.31991.CDS.1360

2. 3-deoxy-manno-octulosonate cytidylyltransferase (KDOCT2), EC 2.7.7.38
   CTP + 3-Deoxy-D-manno-2-octulosonate => Diphosphate + CMP-3-deoxy-D-manno-octulosonate  (cytosol)
   Genes: g.31991.CDS.1221

3. dTDP-4-dehydrorhamnose reductase, reversible (TDPDRRr)
   H+ + NADPH + dTDP-4-dehydro-6-deoxy-L-mannose(2-) <=> NADP+ + dTDP-L-rhamnose  (cytosol)
   Genes: g.31991.CDS.66 or g.31991.CDS.66